One subsystem of AAA028P02 (celawson87/reverseEcology), a genome-scale metabolic model of an organism or community that the file does not name: 5 reactions and 3 genes.
The model file names no subsystems; reactions are grouped by the subsystem or pathway that their identifiers have in BiGG, VMH, KEGG or MetaCyc, so a group may be only a fragment of its pathway.

reaction | equation | compartment | EC | gene rule | PMID
Undecaprenyl-diphosphate phosphohydrolase | H2O + Bactoprenyl diphosphate => Phosphate + H+ + Undecaprenylphosphate | cytosol | 3.6.1.27 | AAA028P02_CDS_1858 | -
UDPMurAc(oyl-L-Ala-D-gamma-Glu-L-Lys-D-Ala-D-Ala):undecaprenyl- | Undecaprenylphosphate + UDP-N-acetylmuramoyl-L-alanyl-D-glutamyl-6-carboxy-L-lysyl-D-alanyl- D-alanine <=> UMP + Undecaprenyl-diphospho-N-acetylmuramoyl-L-alanyl-D-glutamyl-meso-2-6-diaminopimeloyl-D-alanyl-D-alanine | cytosol | 2.7.8.13 | AAA028P02_CDS_1515 | -
UDPMurAc(oyl-L-Ala-D-gamma-Glu-L-Lys-D-Ala-D-Ala):undecaprenyl- | Undecaprenylphosphate + UDPMurAc(oyl-L-Ala-D-gamma-Glu-L-Lys-D-Ala-D-Ala) <=> UMP + MurAc(oyl-L-Ala-D-gamma-Glu-L-Lys-D-Ala-D-Ala)-diphospho- undecaprenol | cytosol | 2.7.8.13 | AAA028P02_CDS_1515 | -
UDP-N-acetylglucosamine-N-acetylmuramyl-(pentapeptide)pyrophosphoryl-undecaprenol N-acetylglucosamine transferase | UDP-N-acetylglucosamine + MurAc(oyl-L-Ala-D-gamma-Glu-L-Lys-D-Ala-D-Ala)-diphospho- undecaprenol <=> UDP + Undecaprenyl-diphospho-N-acetylmuramoyl-(N-acetylglucosamine)-L-alanyl-gamma-D-glutamyl-L-lysyl-D-alanyl-D-alanine | cytosol | 2.4.1.227 | AAA028P02_CDS_1811 | -
UDP-N-acetylglucosamine-N-acetylmuramyl-(pentapeptide)pyrophosphoryl-undecaprenol N-acetylglucosamine transferase | UDP-N-acetylglucosamine + Undecaprenyl-diphospho-N-acetylmuramoyl-L-alanyl-D-glutamyl-meso-2-6-diaminopimeloyl-D-alanyl-D-alanine <=> UDP + Undecaprenyl-diphospho-N-acetylmuramoyl--N-acetylglucosamine-L-ala-D-glu-meso-2-6-diaminopimeloyl-D-ala-D-ala | cytosol | 2.4.1.227 | AAA028P02_CDS_1811 | -

Genes: AAA028P02_CDS_1858, AAA028P02_CDS_1811, AAA028P02_CDS_1515

Subsystem: Peptidoglycan biosynthesis